One subsystem of KBase model GCF_001420855.1, a genome-scale metabolic model of Bacillus thuringiensis: 17 reactions and 6 genes.
The model file names no subsystems; reactions are grouped by the subsystem or pathway that their identifiers have in BiGG, VMH, KEGG or MetaCyc, so a group may be only a fragment of its pathway.

1. (S)-3-Hydroxyhexadecanoyl-CoA:NAD+ oxidoreductase, EC 1.1.1.211, 1.1.1.35
   NAD + (S)-3-Hydroxyhexadecanoyl-CoA ⇌ NADH + H+ + 3-Oxopalmitoyl-CoA  (cytosol)
   Genes: AQ980_RS04385

2. myristoyl-CoA:acetylCoA C-myristoyltransferase, EC 2.3.1.155, 2.3.1.16
   Acetyl-CoA + Myristoyl-CoA ⇌ CoA + 3-Oxopalmitoyl-CoA  (cytosol)
   Genes: AQ980_RS02550 or (AQ980_RS09610 and AQ980_RS11600 and AQ980_RS04390)

3. Hexanoyl-CoA:acetyl-CoA C-acyltransferase, EC 2.3.1.16
   Acetyl-CoA + Hexanoyl-CoA ⇌ CoA + 3-Oxooctanoyl-CoA  (cytosol)
   Genes: AQ980_RS02550 or (AQ980_RS09610 and AQ980_RS11600 and AQ980_RS04390)

4. (S)-Hydroxyoctanoyl-CoA:NAD+ oxidoreductase, EC 1.1.1.211, 1.1.1.35
   NAD + (S)-Hydroxyoctanoyl-CoA ⇌ NADH + H+ + 3-Oxooctanoyl-CoA  (cytosol)
   Genes: AQ980_RS04385

5. (S)-Hydroxydecanoyl-CoA hydro-lyase, EC 4.2.1.17, 4.2.1.74
   (S)-Hydroxydecanoyl-CoA ⇌ H2O + (2E)-Decenoyl-CoA  (cytosol)
   Genes: AQ980_RS07160

6. (S)-3-Hydroxydodecanoyl-CoA hydro-lyase, EC 4.2.1.17, 4.2.1.74
   (S)-3-Hydroxydodecanoyl-CoA ⇌ H2O + (2E)-Dodecenoyl-CoA  (cytosol)
   Genes: AQ980_RS07160

7. (S)-3-Hydroxytetradecanoyl-CoA:NAD+ oxidoreductase, EC 1.1.1.211, 1.1.1.35
   NAD + (S)-3-Hydroxytetradecanoyl-CoA ⇌ NADH + H+ + 3-Oxotetradecanoyl-CoA  (cytosol)
   Genes: AQ980_RS04385

8. Lauroyl-CoA:acetyl-CoA C-acyltransferase, EC 2.3.1.16
   Acetyl-CoA + Lauroyl-CoA ⇌ CoA + 3-Oxotetradecanoyl-CoA  (cytosol)
   Genes: AQ980_RS02550 or (AQ980_RS09610 and AQ980_RS11600 and AQ980_RS04390)

9. (S)-3-Hydroxyhexadecanoyl-CoA hydro-lyase, EC 4.2.1.17, 4.2.1.74
   (S)-3-Hydroxyhexadecanoyl-CoA ⇌ H2O + (2E)-Hexadecenoyl-CoA  (cytosol)
   Genes: AQ980_RS07160

10. (S)-Hydroxydecanoyl-CoA:NAD+ oxidoreductase, EC 1.1.1.211, 1.1.1.35
   NAD + (S)-Hydroxydecanoyl-CoA ⇌ NADH + H+ + 3-Oxodecanoyl-CoA  (cytosol)
   Genes: AQ980_RS04385

11. Octanoyl-CoA:acetyl-CoA C-acyltransferase, EC 2.3.1.16
   Acetyl-CoA + Octanoyl-CoA ⇌ CoA + 3-Oxodecanoyl-CoA  (cytosol)
   Genes: AQ980_RS02550 or (AQ980_RS09610 and AQ980_RS11600 and AQ980_RS04390)

12. (S)-Hydroxyoctanoyl-CoA hydro-lyase, EC 4.2.1.17, 4.2.1.74
   (S)-Hydroxyoctanoyl-CoA ⇌ H2O + (2E)-Octenoyl-CoA  (cytosol)
   Genes: AQ980_RS07160

13. Decanoyl-CoA:acetyl-CoA C-acyltransferase, EC 2.3.1.16
   Acetyl-CoA + Decanoyl-CoA ⇌ CoA + 3-Oxododecanoyl-CoA  (cytosol)
   Genes: AQ980_RS02550 or (AQ980_RS09610 and AQ980_RS11600 and AQ980_RS04390)

14. (S)-3-Hydroxydodecanoyl-CoA:NAD+ oxidoreductase, EC 1.1.1.211, 1.1.1.35
   NAD + (S)-3-Hydroxydodecanoyl-CoA ⇌ NADH + H+ + 3-Oxododecanoyl-CoA  (cytosol)
   Genes: AQ980_RS04385

15. (S)-Hydroxyhexanoyl-CoA:NAD+ oxidoreductase, EC 1.1.1.211, 1.1.1.35
   NAD + (S)-Hydroxyhexanoyl-CoA ⇌ NADH + H+ + 3-Oxohexanoyl-CoA  (cytosol)
   Genes: AQ980_RS04385

16. butanoyl-CoA:acetyl-CoA C-butanoyltransferase, EC 2.3.1.16, 2.3.1.9
   Acetyl-CoA + Butyryl-CoA ⇌ CoA + 3-Oxohexanoyl-CoA  (cytosol)
   Genes: AQ980_RS02550 or (AQ980_RS09610 and AQ980_RS11600 and AQ980_RS04390) or (AQ980_RS09610 and AQ980_RS11600 and AQ980_RS04390)

17. (S)-3-Hydroxytetradecanoyl-CoA hydro-lyase, EC 4.2.1.17, 4.2.1.74
   (S)-3-Hydroxytetradecanoyl-CoA ⇌ H2O + (2E)-Tetradecenoyl-CoA  (cytosol)
   Genes: AQ980_RS07160

Genes: AQ980_RS04385, AQ980_RS02550, AQ980_RS09610, AQ980_RS11600, AQ980_RS04390, AQ980_RS07160

Subsystem: Fatty acid elongation